Pathway: Tryptophan metabolism - Ketogulonicigenium vulgare WSH-001
KEGG pathway kvl00380
Organism: Ketogulonicigenium vulgare WSH-001 (Prokaryotes > Bacteria > Alphaproteobacteria > Ketogulonicigenium)
Derived from the reference map by orthology, which does not show that the pathway is active here.
Class: Metabolism > Amino acid metabolism

[Reactions]
* 3-Hydroxyanthranilate => Cinnavalininate. 2 3-Hydroxyanthranilate + 4 Oxygen <=> Cinnavalininate + 2 Superoxide + 2 Hydrogen peroxide + 2 H+ (R02670, EC 1.11.1.21, 1.11.1.6). Catalysed by catalase: katE (KVU_PA0112); catalase-peroxidase: katA (KVU_1833).
* Indole-3-acetaldehyde => Indole-3-acetate. Indole-3-acetaldehyde + NAD+ + H2O <=> Indole-3-acetate + NADH + H+ (R02678, EC 1.2.1.3). Catalysed by aldehyde dehydrogenase (NAD+): ald (KVU_1860), aldA (KVU_1913).
* (Indol-3-yl)acetamide => Indole-3-acetate. (Indol-3-yl)acetamide + H2O <=> Indole-3-acetate + Ammonia (R03096, EC 3.5.1.4). Catalysed by amidase: KVU_0218.
* 3-Hydroxykynurenamine => 4,8-Dihydroxyquinoline. 3-Hydroxykynurenamine + Oxygen <=> 4,8-Dihydroxyquinoline + Ammonia + Hydrogen peroxide (R04907, EC 1.4.3.4). Catalysed by monoamine oxidase: KVU_PA0126.
* 2-Oxoadipate => Glutaryl-CoA. 2-Oxoadipate + CoA + NAD+ <=> Glutaryl-CoA + CO2 + NADH + H+ (R01933, EC 1.2.1.-). Catalysed by dihydrolipoyl dehydrogenase: KVU_1453, lpdA (KVU_2452); 2-oxoglutarate dehydrogenase E2 component (dihydrolipoamide succinyltransferase): sucB (KVU_2454).
* 5-Hydroxykynurenamine => 4,6-Dihydroxyquinoline. 5-Hydroxykynurenamine + H2O + Oxygen <=> 4,6-Dihydroxyquinoline + Ammonia + Hydrogen peroxide + H2O (R04908, EC 1.4.3.4). Catalysed by monoamine oxidase: KVU_PA0126.
* Serotonin => 5-Hydroxyindoleacetaldehyde. Serotonin + H2O + Oxygen <=> 5-Hydroxyindoleacetaldehyde + Ammonia + Hydrogen peroxide (R02908, EC 1.4.3.4). Catalysed by monoamine oxidase: KVU_PA0126.
* 5-Hydroxyindoleacetaldehyde => 5-Hydroxyindoleacetate. 5-Hydroxyindoleacetaldehyde + NAD+ + H2O <=> 5-Hydroxyindoleacetate + H+ + NADH (R04903, EC 1.2.1.3). Catalysed by aldehyde dehydrogenase (NAD+): ald, aldA.
* Tryptamine => Indole-3-acetaldehyde. Tryptamine + H2O + Oxygen <=> Indole-3-acetaldehyde + Ammonia + Hydrogen peroxide (R02173, EC 1.4.3.4). Catalysed by monoamine oxidase: KVU_PA0126.
